One subsystem of 322095.118 (emmamglass/ProbioticsAndWomensHealth), a genome-scale metabolic model of Porphyromonas somerae: 8 reactions and 11 genes.
The model file names no subsystems; reactions are grouped by the subsystem or pathway that their identifiers have in BiGG, VMH, KEGG or MetaCyc, so a group may be only a fragment of its pathway.
The model names genes by KEGG entries, such as exm:U719_02835. These are probably homologs, not this organism's own genes.

- Toxopyrimidine + ATP <-> ADP + H+ + 4-Amino-5-phosphomethyl-2-methylpyrimidine in the cytosol. Hydroxymethylpyrimidine Kinase (Phosphorylating) (EC 2.7.1.49), encoded by exm:U719_02835 or pmz:HMPREF0659_A5797.
- 4-Amino-5-phosphomethyl-2-methylpyrimidine + ATP <-> ADP + 4-Amino-2-methyl-5-diphosphomethylpyrimidine in the cytosol. Hydroxymethylpyrimidine Phosphokinase (EC 2.7.4.7), encoded by exm:U719_02835 or pmz:HMPREF0659_A5797.
- 4-Methyl-5--2-phosphoethyl-thiazole + 4-Amino-2-methyl-5-diphosphomethylpyrimidine + H+ <-> Thiamine phosphate + PPi in the cytosol. Tmp-Ppase (EC 2.5.1.3), encoded by pdi:BDI_1061 or bdh:GV66_18355.
- ATP + Thiamine phosphate -> TPP + ADP in the cytosol. ATP:thiamin-phosphate phosphotransferase (EC 2.7.4.16), encoded by pcag:NCTC12856_01110.
- H2O + TPP <-> Phosphate + H+ + Thiamine phosphate in the cytosol. Thiamin Diphosphate Phosphohydrolase (EC 3.6.1.15), encoded by psuu:Psuf_007680 or pcag:NCTC12856_00373.
- H2O + Thiamine phosphate -> Thiamin + Phosphate + H+ in the cytosol. Rxnqt-4191.D (EC 3.1.3.-, 3.1.3.100, 3.1.3.2), encoded by psuu:Psuf_007680 or pcag:NCTC12856_00373 or pcag:NCTC12856_00764 or llm:llmg_1854.
- ATP + Thiamin <-> AMP + TPP + H+ in the cytosol. Thiamine Pyrophosphokinase (EC 2.7.6.2), encoded by pcag:NCTC12856_01468.
- Pyruvate + H+ + Glyceraldehyde3-phosphate -> 1-deoxy-D-xylulose5-phosphate + CO2 in the cytosol. 1-Deoxy-D-Xylulose-5-Phosphate Synthase (EC 2.2.1.7), encoded by pcag:NCTC12856_01870.

Genes: pdi:BDI_1061, bdh:GV66_18355, exm:U719_02835, pmz:HMPREF0659_A5797, pcag:NCTC12856_01110, psuu:Psuf_007680, pcag:NCTC12856_00373, pcag:NCTC12856_00764, llm:llmg_1854, pcag:NCTC12856_01870, pcag:NCTC12856_01468

Subsystem: Thiamine metabolism